metaCycRxns (SysBioChalmers/RAVEN): cardenolide biosynthesis
Organism: an organism or community that the file does not name
3 reactions.

1. 3-Oxo-5beta-steroid:NADP+ delta4-oxidoreductase (RXN-9726)
   NADPH + Progesterone + H+ → 5beta-Pregnane-3,20-dione + NADP

2. 5alpha-pregnane-3,20-dione:NADP+ 5-oxidoreductase (PROGESTERONE-5-ALPHA-REDUCTASE-RXN), EC 1.3.1.22
   NADPH + Progesterone + H+ → 5alpha-Pregnane-3,20-dione + NADP

3. 3beta-hydroxy-5alpha-steroid:NADP+ 3-oxidoreductase (1.1.1.278-RXN), EC 1.1.1.278
   5alpha-Pregnane-3,20-dione + NADPH + H+ → 3beta-Hydroxy-5alpha-pregnane-20-one + NADP